# Cardiolipin Biosynthesis CL(a-13:0/a-15:0/i-15:0/a-25:0)[rac] (PW366363)

Organism: Homo sapiens
Category: Metabolic

## Reactions among these elements
1. Dihydroxyacetone phosphate + NADH => Glycerol 3-phosphate + NAD; enzyme: Glycerol-3-phosphate dehydrogenase [NAD(+)], cytoplasmic (GPD1)
2. Anteisotridecanoyl-CoA + Glycerol 3-phosphate => Coenzyme A + LysoPA(a-13:0/0:0); enzyme: Glycerol-3-phosphate acyltransferase (GPAM)
3. LysoPA(a-13:0/0:0) + Anteisopentadecanoyl-CoA => PA(a-13:0/a-15:0) + Coenzyme A; enzyme: 1-Acyl-sn-glycerol-3-phosphate acyltransferase epsilon (AGPAT5)
4. Cytidine triphosphate + PA(a-13:0/a-15:0) => Pyrophosphate + CDP-DG(a-13:0/a-15:0); enzyme: Phosphatidate cytidylyltransferase 2 (CDS2)
5. CDP-DG(a-13:0/a-15:0) + Glycerol 3-phosphate => PGP(a-13:0/a-15:0) + Cytidine monophosphate; enzyme: CDP-diacylglycerol--glycerol-3-phosphate 3-phosphatidyltransferase, mitochondrial (PGS1)

## Proteins
Glycerol-3-phosphate dehydrogenase [NAD(+)], cytoplasmic (GPD1, P21695); 1-Acyl-sn-glycerol-3-phosphate acyltransferase epsilon (AGPAT5, Q9NUQ2); Phosphatidate cytidylyltransferase 2 (CDS2, O95674); CDP-diacylglycerol--glycerol-3-phosphate 3-phosphatidyltransferase, mitochondrial (PGS1, Q32NB8); Phosphatidylglycerophosphatase and protein-tyrosine phosphatase 1 (PTPMT1, Q8WUK0); Cardiolipin synthase (CRLS1, Q9UJA2); Glycerol-3-phosphate acyltransferase

## Genes in the diagram
GPAM

## Metabolites
Anteisopentadecanoyl-CoA; Anteisotridecanoyl-CoA; CDP-DG(a-13:0/a-15:0); CDP-DG(i-15:0/a-25:0); Coenzyme A; Cytidine monophosphate; Cytidine triphosphate; Dihydroxyacetone phosphate; Glycerol 3-phosphate; Hydrogen Ion; LysoPA(a-13:0/0:0); NAD; NADH; PA(a-13:0/a-15:0); PG(16:0/16:0); PGP(a-13:0/a-15:0); Phosphate; Pyrophosphate; Water

## Description
Cardiolipin (CL) is an important component of the inner mitochondrial membrane where it constitutes about 20% of the total lipid composition. It is essential for the optimal function of numerous enzymes that are involved in mitochondrial energy metabolism (Wikipedia). Cardiolipin biosynthesis occurs mainly in the mitochondria, but there also exists an alternative synthesis route for CDP-diacylglycerol that takes place in the endoplasmic reticulum. This second route may supplement this pathway. All membrane-localized enzymes are coloured dark green in the image. First, dihydroxyacetone phosphate (or glycerone phosphate) from glycolysis is used by the cytosolic enzyme glycerol-3-phosphate dehydrogenase [NAD(+)] to synthesize sn-glycerol 3-phosphate. Second, the mitochondrial outer membrane enzyme glycerol-3-phosphate acyltransferase esterifies an acyl-group to the sn-1 position of sn-glycerol 3-phosphate to form 1-acyl-sn-glycerol 3-phosphate (lysophosphatidic acid or LPA). Third, the enzyme 1-acyl-sn-glycerol-3-phosphate acyltransferase converts LPA into phosphatidic acid (PA or 1,2-diacyl-sn-glycerol 3-phosphate) by esterifying an acyl-group to the sn-2 position of the glycerol backbone. PA is then transferred to the inner mitochondrial membrane to continue cardiolipin synthesis. Fourth, magnesium-dependent phosphatidate cytidylyltransferase catalyzes the conversion of PA into CDP-diacylglycerol. Fifth, CDP-diacylglycerol--glycerol-3-phosphate 3-phosphatidyltransferase synthesizes phosphatidylglycerophosphate (PGP). Sixth, phosphatidylglycerophosphatase and protein-tyrosine phosphatase dephosphorylates PGP to form phosphatidylglycerol (PG). Last, cardiolipin synthase catalyzes the synthesis of cardiolipin by transferring a phosphatidyl group from a second CDP-diacylglycerol to PG. It requires a divalent metal cation cofactor.

## References
PMID 16678169, PMID 21173190, PMID 22409430, PMID 16460752